One subsystem of 1262954.0 (lanl/friendlyNets), a genome-scale metabolic model of Ruminococcus sp. CAG:330: 6 reactions and 5 genes.
The model file names no subsystems; reactions are grouped by the subsystem or pathway that their identifiers have in BiGG, VMH, KEGG or MetaCyc, so a group may be only a fragment of its pathway.

- D-fructose-6-phosphate + D-Erythrose4-phosphate → Glyceraldehyde3-phosphate + Sedoheptulose7-phosphate in the cytosol. sedoheptulose-7-phosphate:D-glyceraldehyde-3-phosphate glyceronetransferase (EC 2.2.1.2), no gene assigned.
- Sedoheptulose7-phosphate + Glyceraldehyde3-phosphate ⇌ ribose-5-phosphate + D-Xylulose5-phosphate in the cytosol. Sedoheptulose-7-phosphate:D-glyceraldehyde-3-phosphate glycolaldehyde transferase (EC 2.2.1.1), encoded by CDE13337.1 or CDE13338.1.
- ribose-5-phosphate ⇌ D-Ribulose5-phosphate in the cytosol. D-ribose-5-phosphate aldose-ketose-isomerase (EC 5.3.1.6), encoded by CDE11721.1.
- D-Ribulose5-phosphate ⇌ D-Xylulose5-phosphate in the cytosol. D-Ribulose-5-phosphate 3-epimerase (EC 5.1.3.1), encoded by CDE12312.1.
- ATP + ribose-5-phosphate ⇌ AMP + H+ + PRPP in the cytosol. ATP:D-ribose-5-phosphate diphosphotransferase (EC 2.7.6.1), encoded by CDE11270.1.
- Ribose 1-phosphate → ribose-5-phosphate in the cytosol. D-Ribose 1,5-phosphomutase (EC 5.4.2.2, 5.4.2.7), no gene assigned.

Subsystem: Pentose phosphate pathway